One subsystem of AGORA2 Vibrio mimicus MB 451, a genome-scale metabolic model of Vibrio mimicus MB 451, version 2.01: 31 reactions and 27 genes.

1. 4-amino-4-deoxychorismate synthase, EC 2.6.1.85
   chorismate + L-glutamine -> 4-amino-4-deoxychorismate + L-glutamate  (cytosol)
   Genes: 675806.3.129_21.peg or 675806.3.1374_22.peg

2. 4-aminobenzoate synthase, EC 4.1.3.38
   4-amino-4-deoxychorismate -> 4-Aminobenzoate + proton + Pyruvate  (cytosol)
   Genes: 675806.3.3463.peg or 675806.3.694.peg

3. dihydropteroate synthase, EC 2.5.1.15
   2-Amino-4-hydroxy-6-hydroxymethyl-7,8-dihydropteridine + 4-Aminobenzoate -> Dihydropteroate + Water  (cytosol)
   Genes: g.2920.peg.1727

4. dihydrofolate synthase, EC 6.3.2.12
   ATP + Dihydropteroate + L-glutamate -> ADP + 7,8-Dihydrofolate + proton + hydrogenphosphate  (cytosol)
   Genes: 675806.3.1713_11_19.peg

5. dihydrofolate reductase, EC 1.5.1.3
   7,8-Dihydrofolate + Nicotinamide adenine dinucleotide phosphate <-> Folate + Nicotinamide adenine dinucleotide phosphate - reduced  (cytosol)
   Genes: g.2920.peg.1478

6. Dihydrofolate Reductase, EC 1.5.1.3
   7,8-Dihydrofolate + proton + Nicotinamide adenine dinucleotide phosphate - reduced <-> Nicotinamide adenine dinucleotide phosphate + 5,6,7,8-Tetrahydrofolate  (cytosol)
   Genes: 675806.3.2186_12.peg

7. Folylpolyglutamate Synthetase, EC 6.3.2.17
   ATP + 4 L-glutamate + 5,6,7,8-Tetrahydrofolate -> pentaglutamyl folate (THF) + ADP + 3 Water + proton + hydrogenphosphate  (cytosol)
   Genes: 675806.3.peg.1713

8. TetrahydrofolateL-glutamate gamma-ligase (ADP-forming), EC 6.3.2.17
   ATP + L-glutamate + 5,6,7,8-Tetrahydrofolate -> ADP + proton + hydrogenphosphate + Tetrahydrofolyl-[Glu](2)  (cytosol)
   Genes: 675806.3.1713_11_19.peg

9. Formate-Tetrahydrofolate Ligase, EC 6.3.2.17
   ATP + Formate + 5,6,7,8-Tetrahydrofolate -> 10-Formyltetrahydrofolate + ADP + hydrogenphosphate  (cytosol)
   Genes: g.2920.peg.2591

10. Folylpolyglutamate Synthetase (10Fthf), EC 6.3.2.17
   10-Formyltetrahydrofolate + ATP + 4 L-glutamate -> 10-formyltetrahydrofolate-[Glu](5) + ADP + 3 Water + proton + hydrogenphosphate  (cytosol)
   Genes: g.2920.peg.917 and g.2920.peg.917

11. formyltetrahydrofolate deformylase, EC 3.5.1.10
   10-Formyltetrahydrofolate + Water -> Formate + proton + 5,6,7,8-Tetrahydrofolate  (cytosol)
   Genes: g.2920.peg.3281

12. Glutamate formiminotransferase (EC 2.1.2.5) @ Glutamate formyltransferase
   5-Formiminotetrahydrofolate + L-glutamate <-> N-Formimidoyl-L-glutamate + proton + 5,6,7,8-Tetrahydrofolate  (cytosol)
   Genes: g.2920.peg.1016

13. Glycine Cleavage System, EC 2.1.2.10
   Glycine + Nicotinamide adenine dinucleotide + 5,6,7,8-Tetrahydrofolate -> Carbon dioxide + 5,10-Methylenetetrahydrofolate + Nicotinamide adenine dinucleotide - reduced + Ammonium  (cytosol)
   Genes: g.2920.peg.3797

14. methylenetetrahydrofolate reductase NADPH2, EC 1.5.1.20
   5-Methyltetrahydrofolate + Nicotinamide adenine dinucleotide phosphate <-> 2 proton + 5,10-Methylenetetrahydrofolate + Nicotinamide adenine dinucleotide phosphate - reduced  (cytosol)
   Genes: g.2920.peg.3537

15. Methylenetetrahydrofolate Dehydrogenase (NADP), EC 1.5.1.5
   5,10-Methylenetetrahydrofolate + Nicotinamide adenine dinucleotide phosphate <-> 5,10-Methenyltetrahydrofolate + Nicotinamide adenine dinucleotide phosphate - reduced  (cytosol)
   Genes: g.2920.peg.3387 and g.2920.peg.3387

16. aminomethyltransferase
   5-formyltetrahydrofolate(2-) + proton <-> Water + 5,10-Methenyltetrahydrofolate  (cytosol)
   Genes: g.2920.peg.3797

17. Methenyltetrahydrofolate Cyclohydrolase, EC 3.5.4.9
   Water + 5,10-Methenyltetrahydrofolate <-> 10-Formyltetrahydrofolate + proton  (cytosol)
   Genes: g.2920.peg.2591 or (g.2920.peg.3387 and g.2920.peg.3387)

18. dihydropteroate synthase, EC 2.5.1.15
   4-Aminobenzoate + 6-hydroxymethyl-dihydropterin pyrophosphate -> Dihydropteroate + Diphosphate  (cytosol)
   Genes: 675806.3.peg.2009

19. dihydropteroate synthase, EC 2.5.1.15
   2-Amino-4-hydroxy-6-hydroxymethyl-7,8-dihydropteridine diphosphate + 4-Aminobenzoate -> Dihydropteroate + Diphosphate  (cytosol)
   Genes: 675806.3.2009.peg

20. Meso-diaminopimelate D-dehydrogenase, EC 1.4.1.16
   meso-2,6-Diaminoheptanedioate + Water + Nicotinamide adenine dinucleotide phosphate <-> proton + L-2-Amino-6-oxopimelate + Nicotinamide adenine dinucleotide phosphate - reduced + Ammonium  (cytosol)
   Genes: 675806.3.2628.peg

21. Dihydroneopterin triphosphate pyrophosphatase, EC 3.6.1.-
   7,8-dihydroneopterin 3-triphosphate(4-) + Water -> Dihydroneopterin monophosphate + proton + Diphosphate  (cytosol)

22. Dihydroneopterin monophosphate dephosphorylase, EC 3.6.1.-
   Dihydroneopterin monophosphate + Water -> Dihydroneopterin + hydrogenphosphate  (cytosol)

23. dihydroneopterin aldolase, EC 4.1.2.25
   Dihydroneopterin -> 2-Amino-4-hydroxy-6-hydroxymethyl-7,8-dihydropteridine + glycolaldehyde  (cytosol)
   Genes: 675806.3.2113_7.peg

24. 2-amino-4-hydroxy-6-hydroxymethyldihydropteridine diphosphokinase, EC 2.7.6.3
   2-Amino-4-hydroxy-6-hydroxymethyl-7,8-dihydropteridine + ATP -> 2-Amino-4-hydroxy-6-hydroxymethyl-7,8-dihydropteridine diphosphate + AMP + proton  (cytosol)
   Genes: 675806.3.2050.peg or 675806.3.2112.peg

25. dihydroneopterin aldolase, EC 4.1.2.25
   Dihydroneopterin -> 6-hydroxymethyl dihydropterin + glycolaldehyde  (cytosol)
   Genes: 675806.3.peg.2113

26. 6-hydroxymethyl-dihydropterin pyrophosphokinase, EC 2.7.6.3
   6-hydroxymethyl dihydropterin + ATP -> 6-hydroxymethyl-dihydropterin pyrophosphate + AMP + proton  (cytosol)
   Genes: 675806.3.peg.2050 or 675806.3.peg.2112

27. 5-Formethyltetrahydrofolate Cyclo-Ligase, EC 6.3.3.2
   5-formyltetrahydrofolate(2-) + ATP -> ADP + 5,10-Methenyltetrahydrofolate + hydrogenphosphate  (cytosol)
   Genes: g.2920.peg.1473

28. GTP 7, 8-8, 9-Dihydrolase, EC 3.5.4.16
   GTP + Water -> Formamidopyrimidine nucleoside triphosphate  (cytosol)
   Genes: g.2920.peg.2311

29. Formamidopyrimidine Nucleoside Triphosphate 7, 8-8, 9-Dihydrolase, EC 3.5.4.16
   Formamidopyrimidine nucleoside triphosphate + Water -> 2,5-Diaminopyrimidine nucleoside triphosphate + Formate + proton  (cytosol)
   Genes: g.2920.peg.2311

30. GTP 7, 8-8, 9-Dihydrolase, EC 3.5.4.16
   2,5-Diaminopyrimidine nucleoside triphosphate -> 2,5-Diamino-6-(5-triphosphoryl-3,4-trihydroxy-2-oxopentyl)- amino-4-oxopyrimidine  (cytosol)
   Genes: g.2920.peg.2311

31. 2-Amino-4-Hydroxy-6- (Erythro-1, 2, 3-Trihydroxypropyl) Dihydropteridine Triphosphate 7, 8-8, 9-Dihydrolase, EC 3.5.4.16
   7,8-dihydroneopterin 3-triphosphate(4-) + Water -> 2,5-Diamino-6-(5-triphosphoryl-3,4-trihydroxy-2-oxopentyl)- amino-4-oxopyrimidine  (cytosol)
   Genes: g.2920.peg.2311

Subsystem: Folate metabolism